One subsystem of Lactobacillus plantarum strain Zhang-LL (Tjmoutinho/Lactobacillus), a genome-scale metabolic model of Lactiplantibacillus plantarum: 9 reactions and 17 genes.
The model file names no subsystems; reactions are grouped by the subsystem or pathway that their identifiers have in BiGG, VMH, KEGG or MetaCyc, so a group may be only a fragment of its pathway.

- 2 Cytochrome c3+ + D-Lactate <-> Pyruvate + 2 H+ + 2 Cytochrome c2+ in the cytosol. (R)-Lactate:ferricytochrome-c 2-oxidoreductase (EC 1.1.2.4), encoded by 1590_._185_._peg_._1648 or 1590_._185_._peg_._656.
- O2 + Phosphate + Pyruvate + H+ -> CO2 + H2O2 + Acetylphosphate in the cytosol. Pyruvate:oxygen 2-oxidoreductase (phosphorylating) (EC 1.2.3.3), encoded by 1590_._185_._peg_._2150 or 1590_._185_._peg_._635 or 1590_._185_._peg_._637 or 1590_._185_._peg_._638.
- H2O + ATP + Pyruvate -> Phosphate + AMP + Phosphoenolpyruvate + 3 H+ in the cytosol. ATP:pyruvate,water phosphotransferase (EC 2.7.9.2), encoded by 1590_._185_._peg_._1520.
- NAD + D-Lactate <-> NADH + Pyruvate + H+ in the cytosol. (R)-Lactate:NAD+ oxidoreductase (EC 1.1.1.28), encoded by (1590_._185_._peg_._1648 or 1590_._185_._peg_._656) or (1590_._185_._peg_._1648 or 1590_._185_._peg_._656).
- 2 Cytochrome c3+ + L-Lactate <-> Pyruvate + 2 H+ + 2 Cytochrome c2+ in the cytosol. (S)-Lactate:ferricytochrome-c 2-oxidoreductase (EC 1.1.2.3), encoded by 1590_._185_._peg_._1898 or 1590_._185_._peg_._317 or 1590_._185_._peg_._417 or 1590_._185_._peg_._854 or 1590_._185_._peg_._950.
- Acetyl-CoA + Formate <-> CoA + Pyruvate in the cytosol. Acetyl-CoA:formate C-acetyltransferase (EC 2.3.1.54), encoded by 1590_._185_._peg_._2677 or 1590_._185_._peg_._2678.
- Oxaloacetate + H+ -> CO2 + Pyruvate in the cytosol. oxaloacetate carboxy-lyase (pyruvate-forming) (EC 1.1.1.38, 1.1.1.40, 4.1.1.112), encoded by 1590_._185_._peg_._1366.
- NAD + L-Malate -> NADH + CO2 + Pyruvate in the cytosol. (S)-malate:NAD+ oxidoreductase (decarboxylating) (EC 1.1.1.38, 1.1.1.39), encoded by 1590_._185_._peg_._868.
- NADP + L-Malate -> NADPH + CO2 + Pyruvate in the cytosol. (S)-Malate:NADP+ oxidoreductase(oxaloacetate-decarboxylating) (EC 1.1.1.40), encoded by 1590_._185_._peg_._857.

Subsystem: Pyruvate metabolism